Cardiolipin Biosynthesis CL(i-12:0/i-14:0/i-21:0/18:2(9Z,11Z)) (SMP0051979, PW052887)

Organism: Homo sapiens
Category: Disease

Summary:
Cardiolipin (CL) is an important component of the inner mitochondrial membrane where it constitutes about 20% of the total lipid composition. It is essential for the optimal function of numerous enzymes that are involved in mitochondrial energy metabolism. (Wikipedia) Cardiolipin biosynthesis occurs mainly in the mitochondria, but there also exists an alternative synthesis route for CDP-diacylglycerol that takes place in the endoplasmic reticulum. This second route may supplement this pathway. All membrane-localized enzymes are coloured dark green in the image. First, dihydroxyacetone phosphate (or glycerone phosphate) from glycolysis is used by the cytosolic enzyme glycerol-3-phosphate dehydrogenase [NAD(+)] to synthesize sn-glycerol 3-phosphate. Second, the mitochondrial outer membrane enzyme glycerol-3-phosphate acyltransferase esterifies an acyl-group to the sn-1 position of sn-glycerol 3-phosphate to form 1-acyl-sn-glycerol 3-phosphate (lysophosphatidic acid or LPA). Third, the enzyme 1-acyl-sn-glycerol-3-phosphate acyltransferase converts LPA into phosphatidic acid (PA or 1,2-diacyl-sn-glycerol 3-phosphate) by esterifying an acyl-group to the sn-2 position of the glycerol backbone. PA is then transferred to the inner mitochondrial membrane to continue cardiolipin synthesis. Fourth, magnesium-dependent phosphatidate cytidylyltransferase catalyzes the conversion of PA into CDP-diacylglycerol. Fifth, CDP-diacylglycerol--glycerol-3-phosphate 3-phosphatidyltransferase synthesizes phosphatidylglycerophosphate (PGP). Sixth, phosphatidylglycerophosphatase and protein-tyrosine phosphatase dephosphorylates PGP to form phosphatidylglycerol (PG). Last, cardiolipin synthase catalyzes the synthesis of cardiolipin by transferring a phosphatidyl group from a second CDP-diacylglycerol to PG. It requires a divalent metal cation cofactor. Newly synthesized cardiolipins undergo remodeling, a process carried out by the enzyme tafazzin. A mutated tafazzin gene disrupts this post-synthetic remodeling and causes Barth syndrome (BTHS), an X-linked human disease (PMID: 16973164). BTHS patients seem to lack acyl specificity and consequently, many potential cardiolipin species can exist (PMID: 16226238).

Proteins:
Phosphatidate cytidylyltransferase 2 (CDS2, O95674); Cardiolipin synthase (CRLS1, Q9UJA2); CDP-diacylglycerol--glycerol-3-phosphate 3-phosphatidyltransferase, mitochondrial (PGS1, Q32NB8); Glycerol-3-phosphate acyltransferase 1, mitochondrial (GPAM, Q9HCL2); Glycerol-3-phosphate dehydrogenase [NAD(+)], cytoplasmic (GPD1, P21695); Phosphatidylglycerophosphatase and protein-tyrosine phosphatase 1 (PTPMT1, Q8WUK0); 1-acyl-sn-glycerol-3-phosphate acyltransferase epsilon (AGPAT5, Q9NUQ2)

Metabolites:
CDP-DG(i-12:0/i-14:0); CDP-DG(i-21:0/18:2(9Z,11Z)); CL(i-12:0/i-14:0/i-21:0/18:2(9Z,11Z)); Coenzyme A; Cytidine monophosphate; Cytidine triphosphate; Dihydroxyacetone phosphate; Glycerol 3-phosphate; Hydrogen Ion; Isododecanoyl-CoA; Isotetradecanoyl-CoA; LPA(i-12:0/0:0); NAD; NADH; PA(i-12:0/i-14:0); PG(i-12:0/i-14:0); PGP(i-12:0/i-14:0); Phosphate; Pyrophosphate; Water

Steps:
1. NADH + Dihydroxyacetone phosphate + Hydrogen Ion => NAD + Glycerol 3-phosphate; catalysed by Glycerol-3-phosphate dehydrogenase [NAD(+)], cytoplasmic (GPD1)
2. Isododecanoyl-CoA + Glycerol 3-phosphate => Coenzyme A + LPA(i-12:0/0:0); catalysed by Glycerol-3-phosphate acyltransferase 1, mitochondrial (GPAM)
3. LPA(i-12:0/0:0) + Isotetradecanoyl-CoA => Coenzyme A + PA(i-12:0/i-14:0); catalysed by 1-acyl-sn-glycerol-3-phosphate acyltransferase epsilon (AGPAT5)
4. PA(i-12:0/i-14:0) + Cytidine triphosphate => Pyrophosphate + CDP-DG(i-12:0/i-14:0); catalysed by Phosphatidate cytidylyltransferase 2 (CDS2); EC 2.7.7.41
5. Glycerol 3-phosphate + CDP-DG(i-12:0/i-14:0) => Cytidine monophosphate + PGP(i-12:0/i-14:0); catalysed by CDP-diacylglycerol--glycerol-3-phosphate 3-phosphatidyltransferase, mitochondrial (PGS1); EC 2.7.8.5
6. PGP(i-12:0/i-14:0) + Water => PG(i-12:0/i-14:0) + Phosphate; catalysed by Phosphatidylglycerophosphatase and protein-tyrosine phosphatase 1 (PTPMT1)
7. PG(i-12:0/i-14:0) + CDP-DG(i-21:0/18:2(9Z,11Z)) => CL(i-12:0/i-14:0/i-21:0/18:2(9Z,11Z)) + Cytidine monophosphate; catalysed by Cardiolipin synthase (CRLS1)

Linked pathways:
Glycolysis via Dihydroxyacetone phosphate

References:
PMID 16678169, PMID 21173190, PMID 22409430, PMID 18238778, PMID 16460752, PMID 24549054, PMID 7772607, PMID 14702039, PMID 17974005